AGORA2 Mycobacterium abscessus M139: Histidine metabolism
Organism: Mycobacterium abscessus M139
13 reactions and 20 genes.
Reactions are grouped by the subsystem they have in other AGORA2 strains.

1. ATP phosphoribosyltransferase, EC 2.4.2.17
   ATP + 5-Phospho-alpha-D-ribose 1-diphosphate => Diphosphate + 1-(5-Phosphoribosyl)-ATP  (cytoplasm)
   Genes: 1175632.3.1682_1.peg
   MetaNetX MNXR68424

2. phosphoribosyl-ATP pyrophosphatase, EC 3.6.1.31
   Water + 1-(5-Phosphoribosyl)-ATP => proton + Diphosphate + 1-(5-Phosphoribosyl)-AMP  (cytoplasm)
   Genes: 1175632.3.1683_4.peg
   MetaNetX MNXR4426

3. phosphoribosyl-AMP cyclohydrolase, EC 3.5.4.19
   Water + 1-(5-Phosphoribosyl)-AMP => 1-(5-Phosphoribosyl)-5-[(5-phosphoribosylamino)methylideneamino]imidazole-4-carboxamide  (cytoplasm)
   Genes: 1175632.3.1051_5.peg
   MetaNetX MNXR4424

4. 1-(5-phosphoribosyl)-5-[(5-phosphoribosylamino)methylideneamino)imidazole-4-carboxamide isomerase, EC 5.3.1.16
   1-(5-Phosphoribosyl)-5-[(5-phosphoribosylamino)methylideneamino]imidazole-4-carboxamide <=> 5-[(5-phospho-1-deoxyribulos-1-ylamino)methylideneamino]-1-(5-phosphoribosyl)imidazole-4-carboxamide  (cytoplasm)
   Genes: 1175632.3.1048_6.peg
   MetaNetX MNXR4439

5. Imidazole-glycerol-3-phosphate synthase, EC 2.4.2.-
   L-glutamine + 5-[(5-phospho-1-deoxyribulos-1-ylamino)methylideneamino]-1-(5-phosphoribosyl)imidazole-4-carboxamide => 5-Amino-1-(5-Phospho-D-ribosyl)imidazole-4-carboxamide + D-erythro-1-(Imidazol-4-yl)glycerol 3-phosphate + L-glutamate + proton  (cytoplasm)
   Genes: 1175632.3.1047_7.peg
   MetaNetX MNXR31741

6. imidazoleglycerol-phosphate dehydratase, EC 4.2.1.19
   D-erythro-1-(Imidazol-4-yl)glycerol 3-phosphate => Water + 3-(Imidazol-4-yl)-2-oxopropyl phosphate  (cytoplasm)
   Genes: 1175632.3.1046_8.peg
   MetaNetX MNXR3090

7. Histidinol-phosphate aminotransferase (EC 2.6.1.9)
   2-Oxoglutarate + L-Histidinol phosphate <=> L-glutamate + 3-(Imidazol-4-yl)-2-oxopropyl phosphate  (cytoplasm)
   Genes: 1175632.3.1045_9.peg
   MetaNetX MNXR31722

8. histidinol-phosphatase, EC 3.1.3.15
   Water + L-Histidinol phosphate => L-Histidinol + hydrogenphosphate  (cytoplasm)
   Genes: 1175632.3.1049_12.peg or 1175632.3.284_12.peg
   MetaNetX MNXR2969

9. histidinol dehydrogenase, EC 1.1.1.23
   Water + L-Histidinol + 2 Nicotinamide adenine dinucleotide => 3 proton + L-histidine + 2 Nicotinamide adenine dinucleotide - reduced  (cytoplasm)
   Genes: 1175632.3.1044_15.peg
   MetaNetX MNXR2968

10. L-histidinol:NAD+ oxidoreductase
   L-Histidinol + Nicotinamide adenine dinucleotide <=> proton + L-Histidinal + Nicotinamide adenine dinucleotide - reduced  (cytoplasm)
   Genes: Y1C_RS0105245
   MetaNetX MNXR58251

11. L-histidinal:NAD+ oxidoreductase
   Water + L-Histidinal + Nicotinamide adenine dinucleotide => 2 proton + L-histidine + Nicotinamide adenine dinucleotide - reduced  (cytoplasm)
   Genes: Y1C_RS0105245
   MetaNetX MNXR59227

12. Imidazole Acetaldeyde Dehydrogenase, EC 1.2.1.3
   Water + imidazole-4-acetaldehyde + Nicotinamide adenine dinucleotide => 2 proton + imidazol-4-ylacetate + Nicotinamide adenine dinucleotide - reduced  (cytoplasm)
   Genes: Y1C_RS0117135 or Y1C_RS0112790 or Y1C_RS0116495 or Y1C_RS0112205 or Y1C_RS0122510 or Y1C_RS0104665 or Y1C_RS0121685 or Y1C_RS0104080
   Rhea 31062; KEGG R04065; MetaNetX MNXR95745

13. iad[c] amidohydrolase, EC 3.5.1.4
   Water + Indole-3-acetamide => indole-3-acetate + Ammonium  (cytoplasm)
   Genes: Y1C_RS0104535
   MetaNetX MNXR81679

Genes: 1175632.3.1682_1.peg, 1175632.3.1044_15.peg, Y1C_RS0105245, 1175632.3.1049_12.peg, 1175632.3.284_12.peg, 1175632.3.1045_9.peg, 1175632.3.1047_7.peg, 1175632.3.1046_8.peg, Y1C_RS0117135, Y1C_RS0112790, Y1C_RS0116495, Y1C_RS0112205, Y1C_RS0122510, Y1C_RS0104665, Y1C_RS0121685, Y1C_RS0104080, Y1C_RS0104535, 1175632.3.1051_5.peg, 1175632.3.1683_4.peg, 1175632.3.1048_6.peg